Parabacteroides johnsonii DSM 18315 (cgj-tang/MAMBO_MCMC_run): Reactions with no subsystem
Organism: Parabacteroides johnsonii DSM 18315
16 reactions and 17 genes.

1. apolipoprotein N acyl transferase (APAT), EC 2.3.1.-
   Acetyl-CoA + Water + 2,3,4,5-Tetrahydrodipicolinate <-> N Acetyl L 2 amino 6 oxopimelate + Coenzyme A  (cytosol)
   Genes: 537006.5.peg.2186 [g104]

2. 4-carboxymuconolactone decarboxylase (CMLDC), EC 4.1.1.44
   2-Carboxy-2,5-dihydro-5-oxofuran-2-acetate + proton -> 5-Oxo-4,5-dihydrofuran-2-acetate + carbon dioxide  (cytosol)
   Genes: 0000000.0.peg.1222 [g166] or 0000000.0.peg.1229 [g167] or 0000000.0.peg.3094 [g168]

3. exchange reaction for Pyridoxamine (EX_cpd00419_e0)
   Pyridoxamine <->  (extracellular)
   Genes: 537006.5.peg.21 [g254]

4. exchange reaction for Pyridoxal (EX_cpd00215_e0)
   Pyridoxal <->  (extracellular)
   Genes: 537006.5.peg.21 [g254]

5. exchange reaction for Pyridoxine (EX_cpd00263_e0)
   Pyridoxine <->  (extracellular)
   Genes: 537006.5.peg.21 [g254]

6. 2-oxoglutarate synthase (rev) (OOR2r), EC 1.2.7.3
   carbon dioxide + Reduced ferredoxin + Succinyl-CoA <-> 2-Oxoglutarate + Coenzyme A + Oxidized ferredoxin + proton  (cytosol)
   Genes: 537006.5.peg.644 [g488] or (537006.5.peg.835 [g489] and 537006.5.peg.836 [g490] and 537006.5.peg.837 [g491] and 537006.5.peg.838 [g492])

7. prenyl transferase (PREN), EC 2.5.1.30
   Farnesyl diphosphate + 4 Isopentenyl diphosphate -> all-trans-Heptaprenyl diphosphate + 4 Diphosphate  (cytosol)

8. NADPH protein-disulfide oxidoreductase (PRODTHLOX)
   Nicotinamide adenine dinucleotide phosphate + Protein dithiol <-> proton + Nicotinamide adenine dinucleotide phosphate - reduced + Protein disulfide  (cytosol)
   Genes: 0000000.0.peg.2804 [g558]

9. RE3351C
   5-Hydroxyisourate + Water <-> (R)-Allantoin + carbon dioxide  (cytosol)

10. ATP:(R)-glycerate 3-phosphotransferase Glycine, serine and threonine metabolism EC:2.7.1.31 (r0339)
   ATP + D-glycerate -> 3-Phospho-D-glycerate + ADP + proton  (cytosol)
   Genes: 0000000.0.peg.1034 [g792]

11. Isocitrate:NADP+ oxidoreductase (decarboxylating) Citrate cycle (TCA cycle) EC:1.1.1.42 (r0422)
   Isocitrate + Nicotinamide adenine dinucleotide phosphate <-> oxalatosuccinate(3-) + proton + Nicotinamide adenine dinucleotide phosphate - reduced  (cytosol)
   Genes: 0000000.0.peg.1788 [g789]

12. Oxalosuccinate:NADP+ oxidoreductase (decarboxylating) Citrate cycle (TCA cycle) EC:1.1.1.42 (r0082)
   oxalatosuccinate(3-) + proton -> 2-Oxoglutarate + carbon dioxide  (cytosol)
   Genes: 0000000.0.peg.1788 [g789]

13. Formamidopyrimidine nucleoside triphosphate 7,8-8,9-dihydrolase Folate biosynthesis EC:3.5.4.16 (r0775)
   Formamidopyrimidine nucleoside triphosphate + Water -> 2,5-Diaminopyrimidine nucleoside triphosphate + Formate + proton  (cytosol)
   Genes: 0000000.0.peg.3756 [g340]

14. biomass0 (biomass484)
   0.0078094 acyl carrier protein + 0.029088 Peptidoglycan polymer (n subunits) + 0.50006 L-alanine + 0.0078094 S-Adenosyl-L-methionine + 0.28827 L-argininium(1+) + 0.23468 L-asparagine + 0.23468 L-aspartate(1-) + 40.1701 ATP + 0.0078094 calcium(2+) + 0.0078094 Chloride + 0.0078094 Coenzyme A + 0.0078094 Co2+ + 0.029088 core oligosaccharide lipid A + 0.12988 CTP + 0.0078094 Cu2+ + 0.08898 L-cysteine + 0.011747 dATP + 0.011747 dCTP + 0.011747 dGTP + DNA replication + 0.011747 dTTP + 0.0078094 Flavin adenine dinucleotide oxidized + 0.0078094 Fe2+ + 0.0078094 Fe3+ + 0.25601 L-glutamine + 0.25601 L-glutamate(1-) + 0.5958 Glycine + 0.2091 GTP + 34.7965 Water + 0.092623 L-histidine + 0.28255 L-isoleucine + 0.0078094 potassium + 0.43866 L-leucine + 0.33355 L-lysinium(1+) + 0.14934 L-methionine + 0.0078094 magnesium + 0.0078094 Mn2+ + 0.0078094 Nicotinamide adenine dinucleotide + 0.0078094 Nicotinamide adenine dinucleotide phosphate + 0.18056 L-phenylalanine + 0.21543 L-proline + Protein biosynthesis + 0.0078094 Pyridoxal 5'-phosphate + 0.0078094 Riboflavin + RNA transcription + 0.2097 L-serine + 0.0078094 sulfate + 0.24665 L-threonine + 0.055157 L-tryptophan + 0.13425 L-tyrosine + 0.029088 Undecaprenyl diphosphate + 0.14027 UTP + 0.4116 L-valine + 0.0078094 Zinc -> 0.029088 Peptidoglycan polymer (n-1 subunits) + 40 ADP + 0.0078094 apoprotein + Produced biomass + 40 proton + 39.9922 hydrogenphosphate + 0.6024 Diphosphate  (cytosol)

15. O-Acetyl-L-homoserine acetate-lyase (AHSERL3), EC 2.5.1.49
   O-Acetyl-L-homoserine + Reduced thioredoxin + thiosulfate(2-) <-> acetate + proton + L-homocysteine + Sulfite + Oxidized thioredoxin  (cytosol)
   Genes: 537006.5.peg.3322 [g77] or 537006.5.peg.674 [g78]

16. Peptide-methionine thioredoxin-disulfide S-oxidoreductase (TRDOXOX)
   Water + Peptide-L-methionine + Oxidized thioredoxin <-> Peptide-L-methionine (R)-S-oxide + Reduced thioredoxin  (cytosol)
   Genes: 0000000.0.peg.23 [g448]